AGORA2 Staphylococcus epidermidis VCU128: Nucleotide salvage pathway
Organism: Staphylococcus epidermidis VCU128
4 reactions and 7 genes.

reaction | equation | compartment | EC | gene rule | PMID
Adenine Phosphoribosyltransferase | Adenine + 5-Phospho-alpha-D-ribose 1-diphosphate -> AMP + Diphosphate | cytosol | 2.4.2.7, 2.4.2.8 | EQW00_RS06090 or SEVCU128_RS08965 | -
Guanine Phosphoribosyltransferase | Guanine + 5-Phospho-alpha-D-ribose 1-diphosphate -> GMP + Diphosphate | cytosol | 2.4.2.22, 2.4.2.7, 2.4.2.8 | hpt or SEVCU128_RS05445 | -
Hypoxanthine Phosphoribosyltransferase (Hypoxanthine) | Hypoxanthine + 5-Phospho-alpha-D-ribose 1-diphosphate -> IMP + Diphosphate | cytosol | 2.4.2.8 | SEVCU128_RS05445 or hpt | -
uracil phosphoribosyltransferase | 5-Phospho-alpha-D-ribose 1-diphosphate + uracil -> Diphosphate + UMP | cytosol | 2.4.2.9 | (WP_002458713.1 or SEVCU128_RS01685 or SEVCU128_RS03945) and SEVCU128_RS03945 | -